Organism: Homo sapiens
Type: enzyme
EC: 2.4.1.-
Location: Endoplasmic reticulum membrane; Multi-pass membrane protein
General function: Involved in transferase activity, transferring hexosyl groups
Specific function: Mannosyltransferase involved in glycosylphosphatidylinositol-anchor biosynthesis. Transfers the first alpha-1,4-mannose to GlcN-acyl-PI during GPI precursor assembly
Domains: Mannosyl_trans (PF05007)

## Associated metabolites
Phosphatidylinositol-3,4,5-trisphosphate; PI(16:0/16:0); PI(16:0/16:1(9Z)); PI(16:0/16:2(9Z,12Z)); PI(16:0/18:0); PI(16:0/18:1(11Z)); PI(16:0/18:1(9Z)); PI(16:0/18:2(9Z,12Z)); PI(16:0/20:0); PI(16:0/20:2(11Z,14Z)); PI(16:0/20:3(5Z,8Z,11Z)); PI(16:0/20:3(8Z,11Z,14Z)); PI(16:0/20:4(5Z,8Z,11Z,14Z)); PI(16:0/20:4(8Z,11Z,14Z,17Z)); PI(16:0/22:2(13Z,16Z)); PI(16:0/22:3(10Z,13Z,16Z)); PI(16:0/22:4(10Z,13Z,16Z,19Z)); PI(16:0/22:4(7Z,10Z,13Z,16Z)); PI(16:0/22:5(4Z,7Z,10Z,13Z,16Z)); PI(16:0/22:5(7Z,10Z,13Z,16Z,19Z)); PI(16:1(9Z)/16:0); PI(16:1(9Z)/16:1(9Z)); PI(16:1(9Z)/18:0); PI(16:1(9Z)/18:1(11Z)); PI(16:1(9Z)/18:1(9Z)); PI(16:2(9Z,12Z)/16:0); PI(16:2(9Z,12Z)/18:0); PI(16:2(9Z,12Z)/22:3(10Z,13Z,16Z)); PI(18:0/16:0); PI(18:0/16:1(9Z)); PI(18:0/16:2(9Z,12Z)); PI(18:0/18:0); PI(18:0/18:2(9Z,12Z)); PI(18:0/18:3(6Z,9Z,12Z)); PI(18:0/18:3(9Z,12Z,15Z)); PI(18:0/20:2(11Z,14Z)); PI(18:0/20:3(5Z,8Z,11Z)); PI(18:0/20:3(8Z,11Z,14Z)); PI(18:0/20:4(5Z,8Z,11Z,14Z)); PI(18:0/20:4(8Z,11Z,14Z,17Z)); PI(18:0/22:4(10Z,13Z,16Z,19Z)); PI(18:0/22:4(7Z,10Z,13Z,16Z)); PI(18:0/22:5(4Z,7Z,10Z,13Z,16Z)); PI(18:0/22:5(7Z,10Z,13Z,16Z,19Z)); PI(18:0/22:6(4Z,7Z,10Z,13Z,16Z,19Z)); PI(18:1(11Z)/16:0); PI(18:1(11Z)/16:1(9Z)); PI(18:1(11Z)/18:1(11Z)); PI(18:1(11Z)/18:1(9Z)); PI(18:1(11Z)/18:2(9Z,12Z)); PI(18:1(11Z)/18:3(6Z,9Z,12Z)); PI(18:1(11Z)/18:3(9Z,12Z,15Z)); PI(18:1(11Z)/20:1(11Z)); PI(18:1(11Z)/20:3(5Z,8Z,11Z)); PI(18:1(11Z)/20:3(8Z,11Z,14Z)); PI(18:1(11Z)/20:4(5Z,8Z,11Z,14Z)); PI(18:1(11Z)/20:4(8Z,11Z,14Z,17Z)); PI(18:1(9Z)/16:0); PI(18:1(9Z)/16:1(9Z)); PI(18:1(9Z)/18:1(11Z)); PI(18:1(9Z)/18:1(9Z)); PI(18:1(9Z)/18:2(9Z,12Z)); PI(18:1(9Z)/18:3(6Z,9Z,12Z)); PI(18:1(9Z)/18:3(9Z,12Z,15Z)); PI(18:1(9Z)/20:1(11Z)); PI(18:1(9Z)/20:3(5Z,8Z,11Z)); PI(18:1(9Z)/20:3(8Z,11Z,14Z)); PI(18:1(9Z)/20:4(5Z,8Z,11Z,14Z)); PI(18:1(9Z)/20:4(8Z,11Z,14Z,17Z)); PI(18:2(9Z,12Z)/16:0); PI(18:2(9Z,12Z)/18:0); PI(18:2(9Z,12Z)/18:1(11Z)); PI(18:2(9Z,12Z)/18:1(9Z)); PI(18:2(9Z,12Z)/18:2(9Z,12Z)); PI(18:2(9Z,12Z)/20:0); PI(18:2(9Z,12Z)/20:1(11Z)); PI(18:2(9Z,12Z)/20:2(11Z,14Z)); PI(18:2(9Z,12Z)/20:3(5Z,8Z,11Z)); PI(18:2(9Z,12Z)/20:3(8Z,11Z,14Z)); PI(18:2(9Z,12Z)/22:2(13Z,16Z)); PI(18:2(9Z,12Z)/22:3(10Z,13Z,16Z)); PI(18:3(6Z,9Z,12Z)/18:0); PI(18:3(6Z,9Z,12Z)/18:1(11Z)); PI(18:3(6Z,9Z,12Z)/18:1(9Z)); PI(18:3(6Z,9Z,12Z)/22:3(10Z,13Z,16Z)); PI(18:3(9Z,12Z,15Z)/18:0); PI(18:3(9Z,12Z,15Z)/18:1(11Z)); PI(18:3(9Z,12Z,15Z)/18:1(9Z)); PI(18:3(9Z,12Z,15Z)/22:3(10Z,13Z,16Z)); PI(20:0/16:0); PI(20:0/18:2(9Z,12Z)); PI(20:0/20:3(8Z,11Z,14Z)); PI(20:0/20:4(5Z,8Z,11Z,14Z)); PI(20:1(11Z)/18:1(11Z)); PI(20:1(11Z)/18:1(9Z)); PI(20:1(11Z)/18:2(9Z,12Z)); PI(20:1(11Z)/20:4(5Z,8Z,11Z,14Z)); PI(20:1(11Z)/20:4(8Z,11Z,14Z,17Z)); PI(20:2(11Z,14Z)/16:0); PI(20:2(11Z,14Z)/18:0); PI(20:2(11Z,14Z)/18:2(9Z,12Z)); PI(20:2(11Z,14Z)/20:2(11Z,14Z)); PI(20:3(5Z,8Z,11Z)/16:0); PI(20:3(5Z,8Z,11Z)/18:0); PI(20:3(5Z,8Z,11Z)/18:1(11Z)); PI(20:3(5Z,8Z,11Z)/18:1(9Z)); PI(20:3(5Z,8Z,11Z)/18:2(9Z,12Z)); PI(20:3(5Z,8Z,11Z)/20:3(5Z,8Z,11Z)); PI(20:3(5Z,8Z,11Z)/20:3(8Z,11Z,14Z)); PI(20:3(8Z,11Z,14Z)/16:0); PI(20:3(8Z,11Z,14Z)/18:0); PI(20:3(8Z,11Z,14Z)/18:1(11Z)); PI(20:3(8Z,11Z,14Z)/18:1(9Z)); PI(20:3(8Z,11Z,14Z)/18:2(9Z,12Z)); PI(20:3(8Z,11Z,14Z)/20:3(5Z,8Z,11Z)); PI(20:3(8Z,11Z,14Z)/20:3(8Z,11Z,14Z)); PI(20:4(5Z,8Z,11Z,14Z)/16:0); PI(20:4(5Z,8Z,11Z,14Z)/18:0); PI(20:4(5Z,8Z,11Z,14Z)/18:1(11Z)); PI(20:4(5Z,8Z,11Z,14Z)/18:1(9Z)); PI(20:4(5Z,8Z,11Z,14Z)/20:0); PI(20:4(5Z,8Z,11Z,14Z)/20:1(11Z)); PI(20:4(8Z,11Z,14Z,17Z)/16:0); PI(20:4(8Z,11Z,14Z,17Z)/18:0); PI(20:4(8Z,11Z,14Z,17Z)/18:1(11Z)); PI(20:4(8Z,11Z,14Z,17Z)/18:1(9Z)); PI(20:4(8Z,11Z,14Z,17Z)/20:0); PI(20:4(8Z,11Z,14Z,17Z)/20:1(11Z)); PI(22:2(13Z,16Z)/16:0); PI(22:2(13Z,16Z)/18:2(9Z,12Z)); PI(22:3(10Z,13Z,16Z)/16:0); PI(22:3(10Z,13Z,16Z)/16:2(9Z,12Z)); PI(22:3(10Z,13Z,16Z)/18:2(9Z,12Z)); PI(22:3(10Z,13Z,16Z)/18:3(6Z,9Z,12Z)); PI(22:3(10Z,13Z,16Z)/18:3(9Z,12Z,15Z)); PI(22:4(10Z,13Z,16Z,19Z)/16:0); PI(22:4(10Z,13Z,16Z,19Z)/18:0); PI(22:4(7Z,10Z,13Z,16Z)/16:0); PI(22:4(7Z,10Z,13Z,16Z)/18:0); PI(22:5(4Z,7Z,10Z,13Z,16Z)/16:0); PI(22:5(4Z,7Z,10Z,13Z,16Z)/18:0); PI(22:5(7Z,10Z,13Z,16Z,19Z)/16:0); PI(22:5(7Z,10Z,13Z,16Z,19Z)/18:0); PI(22:6(4Z,7Z,10Z,13Z,16Z,19Z)/18:0); PIP(16:0/22:4(10Z,13Z,16Z,19Z)); PIP(16:0/18:0); PIP(16:0/18:1(11Z)); PIP[3'](16:0/18:1(9Z)); PIP(16:0/18:2(9Z,12Z)); PIP(16:0/20:1(11Z)); PIP(16:0/20:2(11Z,14Z)); PIP(16:0/20:3(5Z,8Z,11Z)); PIP(16:0/20:3(8Z,11Z,14Z)); PIP(16:0/20:4(5Z,8Z,11Z,14Z)); PIP(16:0/20:4(8Z,11Z,14Z,17Z)); PIP(16:0/22:2(13Z,16Z)); PIP(16:0/22:4(7Z,10Z,13Z,16Z)); PIP(16:0/22:5(4Z,7Z,10Z,13Z,16Z)); PIP(16:0/22:5(7Z,10Z,13Z,16Z,19Z)); PIP(16:1(9Z)/16:1(9Z)); PIP(16:1(9Z)/18:0); PIP(16:1(9Z)/18:1(11Z)); PIP(16:1(9Z)/18:1(9Z)); PIP(16:2(9Z,12Z)/16:0); PIP(16:2(9Z,12Z)/18:0); PIP(16:2(9Z,12Z)/22:3(10Z,13Z,16Z)); PIP(18:0/16:0); PIP(18:0/16:1(9Z)); PIP(18:0/16:2(9Z,12Z)); PIP(18:0/18:1(11Z)); PIP(18:0/18:1(9Z)); PIP(18:0/18:2(9Z,12Z)); PIP(18:0/18:3(6Z,9Z,12Z)); PIP(18:0/18:3(9Z,12Z,15Z)); PIP(18:0/20:3(5Z,8Z,11Z)); PIP(18:0/20:3(8Z,11Z,14Z)); PIP(18:0/20:4(5Z,8Z,11Z,14Z)); PIP(18:0/20:4(8Z,11Z,14Z,17Z)); PIP(18:1(11Z)/16:0); PIP(18:1(11Z)/16:1(9Z)); PIP(18:1(11Z)/18:0); PIP(18:1(11Z)/18:1(11Z)); PIP(18:1(11Z)/18:1(9Z)); PIP(18:1(11Z)/18:2(9Z,12Z)); PIP(18:1(11Z)/18:3(6Z,9Z,12Z)); PIP(18:1(11Z)/20:3(5Z,8Z,11Z)); PIP(18:1(11Z)/20:3(8Z,11Z,14Z)); PIP(18:1(11Z)/20:4(5Z,8Z,11Z,14Z)); PIP(18:1(11Z)/20:4(8Z,11Z,14Z,17Z)); PIP(18:1(15Z)/20:1(11Z)); PIP(18:1(9Z)/16:0); PIP(18:1(9Z)/16:1(9Z)); PIP(18:1(9Z)/18:0); PIP(18:1(9Z)/18:1(11Z)); PIP(18:1(9Z)/18:1(9Z)); PIP(18:1(9Z)/18:2(9Z,12Z)); PIP(18:1(9Z)/20:1(11Z)); PIP(18:1(9Z)/20:3(5Z,8Z,11Z)); PIP(18:1(9Z)/20:3(8Z,11Z,14Z)); PIP(18:1(9Z)/20:4(5Z,8Z,11Z,14Z)); PIP(18:1(9Z)/20:4(8Z,11Z,14Z,17Z)); PIP(18:1(9Z)/18:3(6Z,9Z,12Z)); PIP(18:2(9Z,12Z)/16:0); PIP(18:2(9Z,12Z)/18:0); PIP(18:2(9Z,12Z)/18:1(11Z)); PIP(18:2(9Z,12Z)/18:1(9Z)); PIP(18:2(9Z,12Z)/18:2(9Z,12Z)); PIP(18:2(9Z,12Z)/20:0); PIP(18:2(9Z,12Z)/20:1(11Z)); PIP(18:2(9Z,12Z)/20:2(11Z,14Z)); PIP(18:2(9Z,12Z)/20:3(5Z,8Z,11Z)); PIP(18:2(9Z,12Z)/20:3(8Z,11Z,14Z)); PIP(18:3(6Z,9Z,12Z)/18:0); PIP(18:3(6Z,9Z,12Z)/18:1(11Z)); PIP(18:3(6Z,9Z,12Z)/18:1(9Z)); PIP(18:3(9Z,12Z,15Z)/18:0); PIP(20:0/18:2(9Z,12Z)); PIP(20:1(11Z)/16:0); PIP(20:1(11Z)/18:1(11Z)); PIP(20:1(11Z)/18:1(9Z)); PIP(20:1(11Z)/18:2(9Z,12Z)); PIP(20:2(11Z,14Z)/18:0); PIP(20:2(11Z,14Z)/16:0); PIP(20:2(11Z,14Z)/18:2(9Z,12Z)); PIP(20:3(5Z,8Z,11Z)/16:0); PIP(20:3(5Z,8Z,11Z)/18:0); PIP(20:3(5Z,8Z,11Z)/18:1(11Z)); PIP(20:3(5Z,8Z,11Z)/18:1(9Z)); PIP(20:3(5Z,8Z,11Z)/18:2(9Z,12Z)); PIP(20:3(8Z,11Z,14Z)/16:0); PIP(20:3(8Z,11Z,14Z)/18:0); PIP(20:3(8Z,11Z,14Z)/18:1(11Z)); PIP(20:3(8Z,11Z,14Z)/18:1(9Z)); PIP(20:3(8Z,11Z,14Z)/18:2(9Z,12Z)); PIP(20:4(5Z,8Z,11Z,14Z)/16:0); PIP(20:4(5Z,8Z,11Z,14Z)/18:0); PIP(20:4(5Z,8Z,11Z,14Z)/18:1(11Z)); PIP(20:4(5Z,8Z,11Z,14Z)/18:1(9Z)); PIP(20:4(8Z,11Z,14Z,17Z)/16:0); PIP(20:4(8Z,11Z,14Z,17Z)/18:0); PIP(20:4(8Z,11Z,14Z,17Z)/18:1(11Z)); PIP(20:4(8Z,11Z,14Z,17Z)/18:1(9Z)); PIP(22:2(13Z,16Z)/16:0); PIP(22:3(10Z,13Z,16Z)/16:2(9Z,12Z)); PIP(22:4(10Z,13Z,16Z,19Z)/16:0); PIP(22:4(7Z,10Z,13Z,16Z)/16:0); PIP(22:5(4Z,7Z,10Z,13Z,16Z)/16:0); PIP(22:5(7Z,10Z,13Z,16Z,19Z)/16:0); PIP2(16:0/16:0); PIP2(16:0/16:1(9Z)); PIP2(16:0/16:2(9Z,12Z)); PIP2(16:0/18:0); PIP2(16:0/18:1(11Z)); PIP2(16:0/18:1(9Z)); PIP2(16:0/18:2(9Z,12Z)); PIP2(16:0/20:1(11Z)); PIP2(16:0/20:2(11Z,14Z)); PIP2(16:0/20:3(5Z,8Z,11Z)); PIP2(16:0/20:3(8Z,11Z,14Z)); PIP2(16:0/20:4(5Z,8Z,11Z,14Z)); PIP2(16:0/20:4(8Z,11Z,14Z,17Z)); PIP2(16:0/22:2(13Z,16Z)); PIP2(16:0/22:3(10Z,13Z,16Z)); PIP2(16:0/22:4(10Z,13Z,16Z,19Z)); PIP2(16:0/22:4(7Z,10Z,13Z,16Z)); PIP2(16:0/22:5(4Z,7Z,10Z,13Z,16Z)); PIP2(16:0/22:5(7Z,10Z,13Z,16Z,19Z)); PIP2(16:1(9Z)/16:0); PIP2(16:1(9Z)/16:1(9Z)); PIP2(16:1(9Z)/18:0); PIP2(16:1(9Z)/18:1(11Z)); PIP2(16:1(9Z)/18:1(9Z)); PIP2(16:2(9Z,12Z)/16:0); PIP2(16:2(9Z,12Z)/18:0); PIP2(16:2(9Z,12Z)/22:3(10Z,13Z,16Z)); PIP2(18:0/16:0); PIP2(18:0/16:1(9Z)); PIP2(18:0/16:2(9Z,12Z)); PIP2(18:0/18:1(11Z)); PIP2(18:0/18:1(9Z)); PIP2(18:0/18:2(9Z,12Z)); PIP2(18:0/18:3(6Z,9Z,12Z)); PIP2(18:0/18:3(9Z,12Z,15Z)); PIP2(18:0/20:2(11Z,14Z)); PIP2(18:0/20:3(5Z,8Z,11Z)); PIP2(18:0/20:3(8Z,11Z,14Z)); PIP2(18:0/20:4(5Z,8Z,11Z,14Z)); PIP2(18:0/20:4(8Z,11Z,14Z,17Z)); PIP2(18:1(11Z)/16:0); PIP2(18:1(11Z)/16:1(9Z)); PIP2(18:1(11Z)/18:0); PIP2(18:1(11Z)/18:1(11Z)); PIP2(18:1(11Z)/18:1(9Z)); PIP2(18:1(11Z)/18:2(9Z,12Z)); PIP2(18:1(11Z)/18:3(6Z,9Z,12Z)); PIP2(18:1(11Z)/18:3(9Z,12Z,15Z)); PIP2(18:1(11Z)/20:1(11Z)); PIP2(18:1(11Z)/20:3(5Z,8Z,11Z)); PIP2(18:1(11Z)/20:3(8Z,11Z,14Z)); PIP2(18:1(11Z)/20:4(5Z,8Z,11Z,14Z)); PIP2(18:1(11Z)/20:4(8Z,11Z,14Z,17Z)); PIP2(18:1(9Z)/16:0); PIP2(18:1(9Z)/16:1(9Z)); PIP2(18:1(9Z)/18:0); PIP2(18:1(9Z)/18:1(11Z)); PIP2(18:1(9Z)/18:1(9Z)); PIP2(18:1(9Z)/18:2(9Z,12Z)); PIP2(18:1(9Z)/18:3(6Z,9Z,12Z)); PIP2(18:1(9Z)/18:3(9Z,12Z,15Z)); PIP2(18:1(9Z)/20:1(11Z)); PIP2(18:1(9Z)/20:3(5Z,8Z,11Z)); PIP2(18:1(9Z)/20:3(8Z,11Z,14Z)); PIP2(18:1(9Z)/20:4(5Z,8Z,11Z,14Z)); PIP2(18:1(9Z)/20:4(8Z,11Z,14Z,17Z)); PIP2(18:2(9Z,12Z)/16:0); PIP2(18:2(9Z,12Z)/18:0); PIP2(18:2(9Z,12Z)/18:1(11Z)); PIP2(18:2(9Z,12Z)/18:1(9Z)); PIP2(18:2(9Z,12Z)/18:2(9Z,12Z)); PIP2(18:2(9Z,12Z)/20:0); PIP2(18:2(9Z,12Z)/20:1(11Z)); PIP2(18:2(9Z,12Z)/20:2(11Z,14Z)); PIP2(18:2(9Z,12Z)/20:3(5Z,8Z,11Z)); PIP2(18:2(9Z,12Z)/20:3(8Z,11Z,14Z)); PIP2(18:3(6Z,9Z,12Z)/18:0); PIP2(18:3(6Z,9Z,12Z)/18:1(11Z)); PIP2(18:3(6Z,9Z,12Z)/18:1(9Z)); PIP2(18:3(9Z,12Z,15Z)/18:0); PIP2(18:3(9Z,12Z,15Z)/18:1(11Z)); PIP2(18:3(9Z,12Z,15Z)/18:1(9Z)); PIP2(20:0/18:2(9Z,12Z)); PIP2(20:1(11Z)/16:0); PIP2(20:1(11Z)/18:1(11Z)); PIP2(20:1(11Z)/18:1(9Z)); PIP2(20:1(11Z)/18:2(9Z,12Z)); PIP2(20:2(11Z,14Z)/16:0); PIP2(20:2(11Z,14Z)/18:0); PIP2(20:2(11Z,14Z)/18:2(9Z,12Z)); PIP2(20:3(5Z,8Z,11Z)/16:0); PIP2(20:3(5Z,8Z,11Z)/18:0); PIP2(20:3(5Z,8Z,11Z)/18:1(11Z)); PIP2(20:3(5Z,8Z,11Z)/18:1(9Z)); PIP2(20:3(5Z,8Z,11Z)/18:2(9Z,12Z)); PIP2(20:3(8Z,11Z,14Z)/16:0); PIP2(20:3(8Z,11Z,14Z)/18:0); PIP2(20:3(8Z,11Z,14Z)/18:1(11Z)); PIP2(20:3(8Z,11Z,14Z)/18:1(9Z)); PIP2(20:3(8Z,11Z,14Z)/18:2(9Z,12Z)); PIP2(20:4(5Z,8Z,11Z,14Z)/16:0); PIP2(20:4(5Z,8Z,11Z,14Z)/18:0); PIP2(20:4(5Z,8Z,11Z,14Z)/18:1(11Z)); PIP2(20:4(5Z,8Z,11Z,14Z)/18:1(9Z)); PIP2(20:4(8Z,11Z,14Z,17Z)/16:0); PIP2(20:4(8Z,11Z,14Z,17Z)/18:0); PIP2(20:4(8Z,11Z,14Z,17Z)/18:1(11Z)); PIP2(20:4(8Z,11Z,14Z,17Z)/18:1(9Z)); PIP2(22:2(13Z,16Z)/16:0); PIP2(22:3(10Z,13Z,16Z)/16:0); PIP2(22:3(10Z,13Z,16Z)/16:2(9Z,12Z)); PIP2(22:4(10Z,13Z,16Z,19Z)/16:0); PIP2(22:4(7Z,10Z,13Z,16Z)/16:0); PIP2(22:5(4Z,7Z,10Z,13Z,16Z)/16:0); PIP2(22:5(7Z,10Z,13Z,16Z,19Z)/16:0); PIP3(16:0/16:0); PIP3(16:0/16:1(9Z)); PIP3(16:0/18:1(11Z)); PIP3(16:0/18:1(9Z)); PIP3(18:0/16:1(9Z)); PIP3(18:0/18:1(11Z)); PIP3(18:0/18:1(9Z)); PIP3(18:1(11Z)/18:1(11Z)); PIP3(18:1(11Z)/18:1(9Z)); PIP3(18:1(11Z)/20:3(5Z,8Z,11Z)); PIP3(18:1(11Z)/20:3(8Z,11Z,14Z)); PIP3(18:1(9Z)/18:1(11Z)); PIP3(18:1(9Z)/18:1(9Z)); PIP3(18:1(9Z)/20:3(5Z,8Z,11Z)); PIP3(18:1(9Z)/20:3(8Z,11Z,14Z)); PIP3(18:2(9Z,12Z)/20:1(11Z)); Cer(d18:1/12:0); Cer(d18:1/18:1(9Z)); Cer(d18:1/16:0); Cer(d18:1/18:0); Cer(d18:1/20:0); Cer(d18:1/22:0); Cer(d18:1/24:1(15Z)); Cer(d18:1/26:0); Cer(d18:1/24:0); Cer(d18:1/25:0); Cer(t18:0/16:0); Cer(d18:1/23:0); Cer(d18:0/12:0); Cer(d18:0/14:0); Cer(d18:0/16:0); Cer(d18:0/18:0); Cer(d18:0/18:1(11Z)); Cer(d18:0/18:1(9Z)); Cer(d18:0/20:0); Cer(d18:0/22:0); Cer(d18:0/22:1(13Z)); Cer(d18:0/23:0); Cer(d18:0/24:0); Cer(d18:0/24:1(15Z)); Cer(d18:0/25:0); Cer(d18:0/26:0); Cer(d18:0/26:1(17Z)); Cer(d18:1/14:0); Cer(d18:1/18:1(11Z)); Cer(d18:1/22:1(13Z)); Sphingosine; Sphingosine 1-phosphate; Glucosylsphingosine; Galactosylsphingosine; Phytosphingosine; Phytosphingosine-1-P; Sphinganine; Sphinganine 1-phosphate; 3-Dehydrosphinganine; 3-O-Sulfogalactosylceramide (d18:1/24:0); Galabiosylceramide (d18:1/9Z-18:1); Galabiosylceramide (d18:1/16:0); Galabiosylceramide (d18:1/18:0); Galabiosylceramide (d18:1/20:0); Galabiosylceramide (d18:1/22:0); Galabiosylceramide (d18:1/24:1(15Z)); Galabiosylceramide (d18:1/26:1(17Z)); Galabiosylceramide (d18:1/26:0); Galabiosylceramide (d18:1/24:0); Galabiosylceramide (d18:1/25:0); LacCer(d18:1/12:0); LacCer(d18:1/24:1(15Z)); LacCer(d18:1/26:1(17Z)); LacCer(d18:1/26:0); LacCer(d18:1/25:0); Trihexosylceramide (d18:1/12:0); Trihexosylceramide (d18:1/9Z-18:1); Trihexosylceramide (d18:1/16:0); Trihexosylceramide (d18:1/18:0); Trihexosylceramide (d18:1/20:0); Trihexosylceramide (d18:1/22:0); Trihexosylceramide (d18:1/24:1(15Z)); Trihexosylceramide (d18:1/26:1(17Z)); Trihexosylceramide (d18:1/24:0); Trihexosylceramide (d18:1/25:0); Tetrahexosylceramide (d18:1/12:0); Tetrahexosylceramide (d18:1/9Z-18:1); Tetrahexosylceramide (d18:1/16:0); Tetrahexosylceramide (d18:1/18:0); Tetrahexosylceramide (d18:1/20:0); Tetrahexosylceramide (d18:1/22:0); Tetrahexosylceramide (d18:1/24:1(15Z)); Tetrahexosylceramide (d18:1/26:1(17Z)); Tetrahexosylceramide (d18:1/26:0); Tetrahexosylceramide (d18:1/24:0); Tetrahexosylceramide (d18:1/25:0); GlcCer(d18:1/12:0); GlcCer(d18:1/9Z-18:1); GlcCer(d18:1/16:0); GlcCer(d18:1/18:0); GlcCer(d18:1/20:0); GlcCer(d18:1/22:0); GlcCer(d18:1/24:1(15Z)); GlcCer(d18:1/26:1(17Z)); GlcCer(d18:1/26:0); GlcCer(d18:1/24:0); GlcCer(d18:1/25:0); LacCer(d18:1/16:0); Dihydroceramide; Galactosylceramide (d18:1/16:0); Galactosylceramide (d18:1/18:0); Galactosylceramide (d18:1/20:0); Galactosylceramide (d18:1/22:0); Galactosylceramide (d18:1/24:1(15Z)); Galactosylceramide (d18:1/26:1(17Z)); Galactosylceramide (d18:1/18:1(9Z)); LacCer(d18:1/18:0); Lactosyceramide (d18:1/18:1(9Z)); LacCer(d18:1/22:0); LacCer(d18:1/24:0); Inositol-P-ceramide

Protein: GPI mannosyltransferase 1 (gene PIGM, UniProt Q9H3S5, HMDBP02955, locus 1q23.2); also called GPI mannosyltransferase I, GPI-MT-I, PIG-M, Phosphatidylinositol-glycan biosynthesis class M protein (part 1 of 2)